One subsystem of agita_genomic (mishakula-group/Dechloromonas_agitata_GSM), a genome-scale metabolic model of an organism or community that the file does not name: 58 reactions and 12 genes.

1. (3R)-3-Hydroxybutanoyl-[acyl-carrier-protein] hydro-lyase, EC 4.2.1.59, 4.2.1.58, 4.2.1.60, 4.2.1.61
   (R)-3-Hydroxybutanoyl-[acyl-carrier protein]-c0 → H2O-c0 + But-2-enoyl-[acyl-carrier protein]-c0  (cytosol)
   Genes: NZ_KI912532_1_2838980_2838549

2. Butyryl-[acyl-carrier protein]:malonyl-CoA C-acyltransferase(decarboxylating, oxoacyl- and enoyl-reducing), EC 1.3.1.9
   H+-c0 + NADH-c0 + But-2-enoyl-[acyl-carrier protein]-c0 → NAD-c0 + Butyryl-ACP  (cytosol)
   Genes: NZ_KI912532_1_1936474_1935722 or NZ_KI912532_1_2278586_2280244 or NZ_KI912532_1_2784610_2785392 or NZ_KI912532_1_3248902_3250452 or NZ_KI912532_1_615450_613840

3. butyryl-[acyl-carrier protein]:malonyl-[acyl-carrier-protein] C-acyltransferase (decarboxylating), EC 2.3.1.179, 2.3.1.41
   H+-c0 + Butyryl-ACP + Malonyl-acyl-carrierprotein--c0 → CO2-c0 + 3-Oxohexanoyl-[acp]-c0 + ACP-c0  (cytosol)
   Genes: NZ_KI912532_1_2278586_2280244 or NZ_KI912532_1_2698540_2699496 or NZ_KI912532_1_2701574_2702806 or NZ_KI912532_1_3248902_3250452 or NZ_KI912532_1_615450_613840 or NZ_KI912532_1_937636_936392

4. (3R)-3-Hydroxyhexanoyl-[acyl-carrier-protein]:NADP+ oxidoreductase, EC 1.1.1.100
   NADP-c0 + D-3-Hydroxyhexanoyl-[acp]-c0 ⇌ H+-c0 + NADPH-c0 + 3-Oxohexanoyl-[acp]-c0  (cytosol)
   Genes: NZ_KI912532_1_1567951_1567211 or NZ_KI912532_1_2278586_2280244 or NZ_KI912532_1_2700445_2701182 or NZ_KI912532_1_3248902_3250452 or NZ_KI912532_1_615450_613840

5. 6-Carboxyhexanoyl-CoA:L-alanine C-carboxyhexanoyltransferase (decarboxylating), EC 2.3.1.47
   H+-c0 + L-Alanine-c0 + Pimeloyl-CoA-c0 → CO2-c0 + CoA-c0 + 8-Amino-7-oxononanoate-c0  (cytosol)
   Genes: NZ_KI912532_1_2207186_2206092

6. Tetradecanoyl-[acyl-carrier protein]:malonyl-CoA C-acyltransferase(decarboxylating, oxoacyl- and enoyl-reducing), EC 1.3.1.9
   H+-c0 + NADH-c0 + (2E)-Tetradecenoyl-[acp]-c0 → NAD-c0 + Myristoyl-ACP  (cytosol)
   Genes: NZ_KI912532_1_1936474_1935722 or NZ_KI912532_1_2278586_2280244 or NZ_KI912532_1_2784610_2785392 or NZ_KI912532_1_3248902_3250452 or NZ_KI912532_1_615450_613840

7. Tetradecanoyl-[acyl-carrier protein]:malonyl-[acyl-carrier-protein] C-acyltransferase (decarboxylating), EC 2.3.1.179, 2.3.1.41
   H+-c0 + Myristoyl-ACP + Malonyl-acyl-carrierprotein--c0 → CO2-c0 + 3-oxohexadecanoyl-acp-c0 + ACP-c0  (cytosol)
   Genes: NZ_KI912532_1_2278586_2280244 or NZ_KI912532_1_2698540_2699496 or NZ_KI912532_1_2701574_2702806 or NZ_KI912532_1_3248902_3250452 or NZ_KI912532_1_615450_613840 or NZ_KI912532_1_937636_936392

8. (3R)-3-Hydroxypalmitoyl-[acyl-carrier-protein]:NADP+ oxidoreductase, EC 1.1.1.100
   NADP-c0 + R-3-hydroxypalmitoyl-acyl-carrierprotein--c0 ⇌ H+-c0 + NADPH-c0 + 3-oxohexadecanoyl-acp-c0  (cytosol)
   Genes: NZ_KI912532_1_1567951_1567211 or NZ_KI912532_1_2278586_2280244 or NZ_KI912532_1_2700445_2701182 or NZ_KI912532_1_3248902_3250452 or NZ_KI912532_1_615450_613840

9. Dodecanoyl-[acyl-carrier protein]:malonyl-CoA C-acyltransferase(decarboxylating, oxoacyl- and enoyl-reducing), EC 1.3.1.9
   H+-c0 + NADH-c0 + (2E)-Dodecenoyl-[acp]-c0 → NAD-c0 + Dodecanoyl-ACP  (cytosol)
   Genes: NZ_KI912532_1_1936474_1935722 or NZ_KI912532_1_2278586_2280244 or NZ_KI912532_1_2784610_2785392 or NZ_KI912532_1_3248902_3250452 or NZ_KI912532_1_615450_613840

10. dodecanoyl-[acyl-carrier-protein]:malonyl-[acyl-carrier-protein] C-acyltransferase (decarboxylating), EC 2.3.1.179, 2.3.1.41
   H+-c0 + Dodecanoyl-ACP + Malonyl-acyl-carrierprotein--c0 → CO2-c0 + 3-oxotetradecanoyl-acp-c0 + ACP-c0  (cytosol)
   Genes: NZ_KI912532_1_2278586_2280244 or NZ_KI912532_1_2698540_2699496 or NZ_KI912532_1_2701574_2702806 or NZ_KI912532_1_3248902_3250452 or NZ_KI912532_1_615450_613840 or NZ_KI912532_1_937636_936392

11. (3R)-3-Hydroxytetradecanoyl-[acyl-carrier-protein]:NADP+ oxidoreductase, EC 1.1.1.100
   NADP-c0 + (R)-3-Hydroxytetradecanoyl-[acyl-carrier-protein]-c0 ⇌ H+-c0 + NADPH-c0 + 3-oxotetradecanoyl-acp-c0  (cytosol)
   Genes: NZ_KI912532_1_1567951_1567211 or NZ_KI912532_1_2278586_2280244 or NZ_KI912532_1_2700445_2701182 or NZ_KI912532_1_3248902_3250452 or NZ_KI912532_1_615450_613840

12. Octanoyl-[acyl-carrier protein]:malonyl-CoA C-acyltransferase(decarboxylating, oxoacyl- and enoyl-reducing), EC 1.3.1.9
   H+-c0 + NADH-c0 + (2E)-Octenoyl-[acp]-c0 → NAD-c0 + Octanoyl-ACP  (cytosol)
   Genes: NZ_KI912532_1_1936474_1935722 or NZ_KI912532_1_2278586_2280244 or NZ_KI912532_1_2784610_2785392 or NZ_KI912532_1_3248902_3250452 or NZ_KI912532_1_615450_613840

13. Octanoyl-[acyl-carrier protein]:malonyl-[acyl-carrier-protein] C-acyltransferase (decarboxylating), EC 2.3.1.179, 2.3.1.41
   H+-c0 + Octanoyl-ACP + Malonyl-acyl-carrierprotein--c0 → CO2-c0 + 3-oxodecanoyl-acp-c0 + ACP-c0  (cytosol)
   Genes: NZ_KI912532_1_2278586_2280244 or NZ_KI912532_1_2698540_2699496 or NZ_KI912532_1_2701574_2702806 or NZ_KI912532_1_3248902_3250452 or NZ_KI912532_1_615450_613840 or NZ_KI912532_1_937636_936392

14. (3R)-3-Hydroxydecanoyl-[acyl-carrier-protein]:NADP+ oxidoreductase, EC 1.1.1.100
   H+-c0 + NADPH-c0 + 3-oxodecanoyl-acp-c0 → NADP-c0 + (R)-3-Hydroxydecanoyl-[acyl-carrier protein]-c0  (cytosol)
   Genes: NZ_KI912532_1_1567951_1567211 or NZ_KI912532_1_2278586_2280244 or NZ_KI912532_1_2700445_2701182 or NZ_KI912532_1_3248902_3250452 or NZ_KI912532_1_615450_613840

15. (3R)-3-Hydroxybutanoyl-[acyl-carrier-protein] hydro-lyase, EC 2.3.1.86
   (R)-3-Hydroxydecanoyl-[acyl-carrier protein]-c0 ⇌ H2O-c0 + (2E)-Decenoyl-[acp]-c0  (cytosol)
   Genes: NZ_KI912532_1_2278586_2280244 or NZ_KI912532_1_2838980_2838549 or NZ_KI912532_1_3248902_3250452 or NZ_KI912532_1_615450_613840

16. (3R)-3-Hydroxybutanoyl-[acyl-carrier-protein] hydro-lyase, EC 2.3.1.86
   D-3-Hydroxyhexanoyl-[acp]-c0 ⇌ H2O-c0 + (2E)-Hexenoyl-[acp]-c0  (cytosol)
   Genes: NZ_KI912532_1_2278586_2280244 or NZ_KI912532_1_2838980_2838549 or NZ_KI912532_1_3248902_3250452 or NZ_KI912532_1_615450_613840

17. (3R)-3-Hydroxypalmitoyl-[acyl-carrier-protein] hydro-lyase, EC 2.3.1.86
   R-3-hydroxypalmitoyl-acyl-carrierprotein--c0 ⇌ H2O-c0 + (2E)-Hexadecenoyl-[acp]-c0  (cytosol)
   Genes: NZ_KI912532_1_2278586_2280244 or NZ_KI912532_1_2838980_2838549 or NZ_KI912532_1_3248902_3250452 or NZ_KI912532_1_615450_613840

18. (3R)-3-Hydroxypalmitoyl-[acyl-carrier-protein] hydro-lyase, EC 2.3.1.86
   (R)-3-Hydroxytetradecanoyl-[acyl-carrier-protein]-c0 ⇌ H2O-c0 + (2E)-Tetradecenoyl-[acp]-c0  (cytosol)
   Genes: NZ_KI912532_1_2278586_2280244 or NZ_KI912532_1_2838980_2838549 or NZ_KI912532_1_3248902_3250452 or NZ_KI912532_1_615450_613840

19. (3R)-3-Hydroxypalmitoyl-[acyl-carrier protein] hydro-lyase, EC 4.2.1.59, 4.2.1.58, 4.2.1.60, 4.2.1.61
   R-3-hydroxypalmitoyl-acyl-carrierprotein--c0 ⇌ H2O-c0 + 2-Hexadecenoyl-[acyl-carrier protein]  (cytosol)
   Genes: NZ_KI912532_1_2838980_2838549

20. 3-hydroxyacyl-[acyl-carrier-protein] dehydratase (n-C4:0), EC 4.2.1.59, 4.2.1.58, 4.2.1.60, 4.2.1.61
   (R)-3-Hydroxyacyl-[acyl-carrier protein]-c0 ⇌ H2O-c0 + But-2-enoyl-[acyl-carrier protein]-c0  (cytosol)
   Genes: NZ_KI912532_1_2838980_2838549

21. Hexadecanoyl-[acyl-carrier protein]:malonyl-CoA C-acyltransferase(decarboxylating, oxoacyl- and enoyl-reducing), EC 1.3.1.9
   H+-c0 + NADH-c0 + (2E)-Hexadecenoyl-[acp]-c0 → NAD-c0 + hexadecanoyl-acp  (cytosol)
   Genes: NZ_KI912532_1_1936474_1935722 or NZ_KI912532_1_2278586_2280244 or NZ_KI912532_1_2784610_2785392 or NZ_KI912532_1_3248902_3250452 or NZ_KI912532_1_615450_613840

22. enoyl-[acyl-carrier-protein] reductase (NADH) (n-C12:1), EC 1.3.1.9
   H+-c0 + NADH-c0 + trans-3-cis-5-dodecenoyl-[acyl-carrier protein]-c0 ⇌ NAD-c0 + cis-dodec-5-enoyl-[acyl-carrier protein]  (cytosol)
   Genes: NZ_KI912532_1_1936474_1935722 or NZ_KI912532_1_2784610_2785392

23. 3-oxoacyl-[acyl-carrier-protein] synthase (n-C14:1), EC 2.3.1.179, 2.3.1.41
   H+-c0 + Malonyl-acyl-carrierprotein--c0 + cis-dodec-5-enoyl-[acyl-carrier protein] → CO2-c0 + ACP-c0 + 3-oxo-cis-myristol-7-eoyl-[acyl-carrier protein]-c0  (cytosol)
   Genes: NZ_KI912532_1_2701574_2702806 or NZ_KI912532_1_937636_936392

24. 3-oxoacyl-[acyl-carrier-protein] reductase (n-C14:1), EC 1.1.1.100
   H+-c0 + NADPH-c0 + 3-oxo-cis-myristol-7-eoyl-[acyl-carrier protein]-c0 ⇌ NADP-c0 + (R)-3-hydroxy-cis-myristol-7-eoyl-[acyl-carrier protein]-c0  (cytosol)
   Genes: NZ_KI912532_1_1567951_1567211 or NZ_KI912532_1_2700445_2701182

25. 3-hydroxyacyl-[acyl-carrier-protein] dehydratase (n-C14:1), EC 4.2.1.59, 4.2.1.58, 4.2.1.60, 4.2.1.61
   (R)-3-hydroxy-cis-myristol-7-eoyl-[acyl-carrier protein]-c0 → H2O-c0 + trans-3-cis-7-myristoleoyl-[acyl-carrier protein]-c0  (cytosol)
   Genes: NZ_KI912532_1_2838980_2838549

26. enoyl-[acyl-carrier-protein] reductase (NADH) (n-C14:1), EC 1.3.1.9
   H+-c0 + NADH-c0 + trans-3-cis-7-myristoleoyl-[acyl-carrier protein]-c0 ⇌ NAD-c0 + Tetradecenoyl-ACP  (cytosol)
   Genes: NZ_KI912532_1_1936474_1935722 or NZ_KI912532_1_2784610_2785392

27. 3-oxoacyl-[acyl-carrier-protein] synthase (n-C16:1), EC 2.3.1.179, 2.3.1.41
   H+-c0 + Malonyl-acyl-carrierprotein--c0 + Tetradecenoyl-ACP → CO2-c0 + ACP-c0 + 3-oxo-cis-palm-9-eoyl-[acyl-carrier protein]-c0  (cytosol)
   Genes: NZ_KI912532_1_2701574_2702806 or NZ_KI912532_1_937636_936392

28. 3-oxoacyl-[acyl-carrier-protein] reductase (n-C16:1), EC 1.1.1.100
   H+-c0 + NADPH-c0 + 3-oxo-cis-palm-9-eoyl-[acyl-carrier protein]-c0 ⇌ NADP-c0 + (R)-3-hydroxy-cis-palm-9-eoyl-[acyl-carrier protein]-c0  (cytosol)
   Genes: NZ_KI912532_1_1567951_1567211 or NZ_KI912532_1_2700445_2701182

29. 3-hydroxyacyl-[acyl-carrier-protein] dehydratase (n-C16:1), EC 4.2.1.59, 4.2.1.58, 4.2.1.60, 4.2.1.61
   (R)-3-hydroxy-cis-palm-9-eoyl-[acyl-carrier protein]-c0 → H2O-c0 + trans-3-cis-9-palmitoleoyl-[acyl-carrier protein]-c0  (cytosol)
   Genes: NZ_KI912532_1_2838980_2838549

30. enoyl-[acyl-carrier-protein] reductase (NADH) (n-C16:1), EC 1.3.1.9
   H+-c0 + NADH-c0 + trans-3-cis-9-palmitoleoyl-[acyl-carrier protein]-c0 ⇌ NAD-c0 + Hexadecenoyl-ACP  (cytosol)
   Genes: NZ_KI912532_1_1936474_1935722 or NZ_KI912532_1_2784610_2785392

31. 3-oxoacyl-[acyl-carrier-protein] synthase (n-C18:1), EC 2.3.1.179, 2.3.1.41
   H+-c0 + Malonyl-acyl-carrierprotein--c0 + Hexadecenoyl-ACP → CO2-c0 + ACP-c0 + 3-oxo-cis-vacc-11-enoyl-[acyl-carrier protein]-c0  (cytosol)
   Genes: NZ_KI912532_1_2701574_2702806 or NZ_KI912532_1_937636_936392

32. 3-oxoacyl-[acyl-carrier-protein] reductase (n-C18:1), EC 1.1.1.100
   H+-c0 + NADPH-c0 + 3-oxo-cis-vacc-11-enoyl-[acyl-carrier protein]-c0 ⇌ NADP-c0 + (R)-3-hydroxy-cis-vacc-11-enoyl-[acyl-carrier protein]-c0  (cytosol)
   Genes: NZ_KI912532_1_1567951_1567211 or NZ_KI912532_1_2700445_2701182

33. 3-hydroxyacyl-[acyl-carrier-protein] dehydratase (n-C18:1), EC 4.2.1.59, 4.2.1.58, 4.2.1.60, 4.2.1.61
   (R)-3-hydroxy-cis-vacc-11-enoyl-[acyl-carrier protein]-c0 → H2O-c0 + trans-3-cis-11-vacceoyl-[acyl-carrier protein]-c0  (cytosol)
   Genes: NZ_KI912532_1_2838980_2838549

34. enoyl-[acyl-carrier-protein] reductase (NADH) (n-C18:1), EC 1.3.1.9
   H+-c0 + NADH-c0 + trans-3-cis-11-vacceoyl-[acyl-carrier protein]-c0 ⇌ NAD-c0 + Octadecenoyl-ACP  (cytosol)
   Genes: NZ_KI912532_1_1936474_1935722 or NZ_KI912532_1_2784610_2785392

35. (3R)-3-Hydroxybutanoyl-[acyl-carrier protein]:NADP+ oxidoreductase, EC 1.1.1.100
   NADP-c0 + (R)-3-Hydroxybutanoyl-[acyl-carrier protein]-c0 ⇌ H+-c0 + NADPH-c0 + Acetoacetyl-ACP-c0  (cytosol)
   Genes: NZ_KI912532_1_1567951_1567211 or NZ_KI912532_1_2278586_2280244 or NZ_KI912532_1_2700445_2701182 or NZ_KI912532_1_3248902_3250452 or NZ_KI912532_1_615450_613840

36. Hexanoyl-[acyl-carrier protein]:malonyl-CoA C-acyltransferase(decarboxylating, oxoacyl- and enoyl-reducing), EC 1.3.1.9
   H+-c0 + NADH-c0 + (2E)-Hexenoyl-[acp]-c0 → NAD-c0 + Hexanoyl-ACP  (cytosol)
   Genes: NZ_KI912532_1_1936474_1935722 or NZ_KI912532_1_2278586_2280244 or NZ_KI912532_1_2784610_2785392 or NZ_KI912532_1_3248902_3250452 or NZ_KI912532_1_615450_613840

37. hexanoyl-[acyl-carrier protein]:malonyl-[acyl-carrier-protein] C-acyltransferase (decarboxylating), EC 2.3.1.179, 2.3.1.41
   H+-c0 + Hexanoyl-ACP + Malonyl-acyl-carrierprotein--c0 → CO2-c0 + 3-oxooctanoyl-acp-c0 + ACP-c0  (cytosol)
   Genes: NZ_KI912532_1_2278586_2280244 or NZ_KI912532_1_2698540_2699496 or NZ_KI912532_1_2701574_2702806 or NZ_KI912532_1_3248902_3250452 or NZ_KI912532_1_615450_613840 or NZ_KI912532_1_937636_936392

38. (3R)-3-Hydroxyoctanoyl-[acyl-carrier-protein]:NADP+ oxidoreductase, EC 1.1.1.100
   NADP-c0 + (R)-3-Hydroxyoctanoyl-[acyl-carrier protein]-c0 ⇌ H+-c0 + NADPH-c0 + 3-oxooctanoyl-acp-c0  (cytosol)
   Genes: NZ_KI912532_1_1567951_1567211 or NZ_KI912532_1_2278586_2280244 or NZ_KI912532_1_2700445_2701182 or NZ_KI912532_1_3248902_3250452 or NZ_KI912532_1_615450_613840

39. Decanoyl-[acyl-carrier protein]:malonyl-CoA C-acyltransferase(decarboxylating, oxoacyl- and enoyl-reducing), EC 1.3.1.9
   H+-c0 + NADH-c0 + (2E)-Decenoyl-[acp]-c0 → NAD-c0 + Decanoyl-ACP  (cytosol)
   Genes: NZ_KI912532_1_1936474_1935722 or NZ_KI912532_1_2278586_2280244 or NZ_KI912532_1_2784610_2785392 or NZ_KI912532_1_3248902_3250452 or NZ_KI912532_1_615450_613840

40. Decanoyl-[acyl-carrier protein]:malonyl-[acyl-carrier-protein] C-acyltransferase (decarboxylating), EC 2.3.1.179, 2.3.1.41
   H+-c0 + Decanoyl-ACP + Malonyl-acyl-carrierprotein--c0 → CO2-c0 + 3-oxododecanoyl-acp-c0 + ACP-c0  (cytosol)
   Genes: NZ_KI912532_1_2278586_2280244 or NZ_KI912532_1_2698540_2699496 or NZ_KI912532_1_2701574_2702806 or NZ_KI912532_1_3248902_3250452 or NZ_KI912532_1_615450_613840 or NZ_KI912532_1_937636_936392

41. (3R)-3-Hydroxydodecanoyl-[acyl-carrier-protein]:NADP+ oxidoreductase, EC 1.1.1.100
   NADP-c0 + D-3-Hydroxydodecanoyl-[acp]-c0 ⇌ H+-c0 + NADPH-c0 + 3-oxododecanoyl-acp-c0  (cytosol)
   Genes: NZ_KI912532_1_1567951_1567211 or NZ_KI912532_1_2278586_2280244 or NZ_KI912532_1_2700445_2701182 or NZ_KI912532_1_3248902_3250452 or NZ_KI912532_1_615450_613840

42. Acyl-[acyl-carrier-protein]:malonyl-[acyl-carrier-protein] C-acyltransferase (decarboxylating), EC 2.3.1.179, 2.3.1.41
   H+-c0 + Malonyl-acyl-carrierprotein--c0 + Acetyl-ACP-c0 → CO2-c0 + Acetoacetyl-ACP-c0 + ACP-c0  (cytosol)
   Genes: NZ_KI912532_1_2278586_2280244 or NZ_KI912532_1_2698540_2699496 or NZ_KI912532_1_2701574_2702806 or NZ_KI912532_1_3248902_3250452 or NZ_KI912532_1_615450_613840 or NZ_KI912532_1_937636_936392

43. acyl-[acyl-carrier-protein]:NAD+ oxidoreductase, EC 1.3.1.9
   H+-c0 + NADH-c0 + trans-2,3-Dehydroacyl-[acyl-carrier protein] → NAD-c0 + Acyl-[acyl-carrier protein]  (cytosol)
   Genes: NZ_KI912532_1_1936474_1935722 or NZ_KI912532_1_2784610_2785392

44. rxn07579, EC 1.3.1.9
   H+-c0 + NADH-c0 + (2E)-Octadecenoyl-[acp]-c0 → NAD-c0 + Stearoyl-[acyl-carrier protein]  (cytosol)
   Genes: NZ_KI912532_1_1936474_1935722 or NZ_KI912532_1_2784610_2785392

45. 3-oxoacyl-[acyl-carrier-protein] reductase (n-C12:1), EC 1.1.1.100
   H+-c0 + NADPH-c0 + 3-oxo-cis-dodec-5-enoyl-[acyl-carrier protein]-c0 ⇌ NADP-c0 + (R)-3-hydroxy-cis-dodec-5-enoyl-[acyl-carrier protein]-c0  (cytosol)
   Genes: NZ_KI912532_1_1567951_1567211 or NZ_KI912532_1_2700445_2701182

46. 3-hydroxyacyl-[acyl-carrier-protein] dehydratase (n-C12:1), EC 4.2.1.59, 4.2.1.58, 4.2.1.60, 4.2.1.61
   (R)-3-hydroxy-cis-dodec-5-enoyl-[acyl-carrier protein]-c0 → H2O-c0 + trans-3-cis-5-dodecenoyl-[acyl-carrier protein]-c0  (cytosol)
   Genes: NZ_KI912532_1_2838980_2838549

47. 3-oxoacyl-[acyl-carrier-protein] reductase (n-C18:0), EC 1.1.1.100
   H+-c0 + NADPH-c0 + 3-Oxooctadecanoyl-[acyl-carrier protein]-c0 ⇌ NADP-c0 + R-3-Hydroxyoctadecanoyl-acyl-carrierprotein--c0  (cytosol)
   Genes: NZ_KI912532_1_1567951_1567211 or NZ_KI912532_1_2700445_2701182

48. 3-hydroxyacyl-[acyl-carrier-protein] dehydratase (n-C18:0), EC 4.2.1.59, 4.2.1.58, 4.2.1.60, 4.2.1.61
   R-3-Hydroxyoctadecanoyl-acyl-carrierprotein--c0 → H2O-c0 + trans-octadec-2-enoyl-[acyl-carrier protein]  (cytosol)
   Genes: NZ_KI912532_1_2838980_2838549

49. 3-oxoacyl-[acyl-carrier-protein] synthase (n-C12:1), EC 2.3.1.179, 2.3.1.41
   H+-c0 + Malonyl-acyl-carrierprotein--c0 + cis-dec-3-enoyl-[acyl-carrier protein] → CO2-c0 + ACP-c0 + 3-oxo-cis-dodec-5-enoyl-[acyl-carrier protein]-c0  (cytosol)
   Genes: NZ_KI912532_1_2701574_2702806 or NZ_KI912532_1_937636_936392

50. 3-oxoacyl-[acyl-carrier-protein] synthase (n-C18:0), EC 2.3.1.179, 2.3.1.41
   H+-c0 + Malonyl-acyl-carrierprotein--c0 + Palmitoyl-ACP → CO2-c0 + ACP-c0 + 3-Oxooctadecanoyl-[acyl-carrier protein]-c0  (cytosol)
   Genes: NZ_KI912532_1_2701574_2702806 or NZ_KI912532_1_937636_936392

51. trans hexadecenoyl-[acp] reductase, EC 1.3.1.9
   H+-c0 + NADH-c0 + (2E)-Hexadecenoyl-[acp]-c0 → NAD-c0 + Palmitoyl-ACP  (cytosol)
   Genes: NZ_KI912532_1_1936474_1935722 or NZ_KI912532_1_2784610_2785392 Closed in the default model.

52. b-ketoacyl synthetase (Iso-C14:0), EC 2.3.1.179, 2.3.1.41
   12 H+-c0 + 8 NADPH-c0 + 4 Malonyl-acyl-carrierprotein--c0 + Iso-C6:0 ACP → 4 H2O-c0 + 4 CO2-c0 + 8 NADP-c0 + 4 ACP-c0 + Iso-C14:0 ACP  (cytosol)
   Genes: NZ_KI912532_1_2701574_2702806 or NZ_KI912532_1_937636_936392

53. b-ketoacyl synthetase (Iso-C15:0), EC 2.3.1.179, 2.3.1.41
   12 H+-c0 + 8 NADPH-c0 + 4 Malonyl-acyl-carrierprotein--c0 + Iso-C7:0 ACP → 4 H2O-c0 + 4 CO2-c0 + 8 NADP-c0 + 4 ACP-c0 + iso-C15:0 ACP  (cytosol)
   Genes: NZ_KI912532_1_2701574_2702806 or NZ_KI912532_1_937636_936392

54. b-ketoacyl synthetase (C15:0), EC 2.3.1.179, 2.3.1.41
   15 H+-c0 + 10 NADPH-c0 + 5 Malonyl-acyl-carrierprotein--c0 + Fatty Acid (n-C5:0 ACP) → 5 H2O-c0 + 5 CO2-c0 + 10 NADP-c0 + 5 ACP-c0 + pentadecanoyl-ACP (n-C15:0ACP)  (cytosol)
   Genes: NZ_KI912532_1_2701574_2702806 or NZ_KI912532_1_937636_936392

55. b-ketoacyl synthetase (Iso-C16:0), EC 2.3.1.179, 2.3.1.41
   15 H+-c0 + 10 NADPH-c0 + 5 Malonyl-acyl-carrierprotein--c0 + Iso-C6:0 ACP → 5 H2O-c0 + 5 CO2-c0 + 10 NADP-c0 + 5 ACP-c0 + Iso-C16:0 ACP  (cytosol)
   Genes: NZ_KI912532_1_2701574_2702806 or NZ_KI912532_1_937636_936392

56. b-ketoacyl synthetase (C17:0), EC 2.3.1.179, 2.3.1.41
   18 H+-c0 + 12 NADPH-c0 + 6 Malonyl-acyl-carrierprotein--c0 + Fatty Acid (n-C5:0 ACP) → 6 H2O-c0 + 6 CO2-c0 + 12 NADP-c0 + 6 ACP-c0 + heptadecanoyl-ACP (n-C17:0ACP)  (cytosol)
   Genes: NZ_KI912532_1_2701574_2702806 or NZ_KI912532_1_937636_936392

57. MALONYL-ACPDECARBOX-RXN, EC 2.3.1.179, 2.3.1.41
   H+-c0 + Malonyl-acyl-carrierprotein--c0 → CO2-c0 + Acetyl-ACP-c0  (cytosol)
   Genes: NZ_KI912532_1_2701574_2702806 or NZ_KI912532_1_937636_936392

58. (3R)-3-Hydroxybutanoyl-[acyl-carrier-protein] hydro-lyase, EC 2.3.1.86
   (R)-3-Hydroxyoctanoyl-[acyl-carrier protein]-c0 → H2O-c0 + (2E)-Octenoyl-[acp]-c0  (cytosol)
   Genes: NZ_KI912532_1_2278586_2280244 or NZ_KI912532_1_2838980_2838549 or NZ_KI912532_1_3248902_3250452 or NZ_KI912532_1_615450_613840

Subsystem: 8-amino-7-oxononanoate biosynthesis I